One subsystem of SGB_006 (petemeng/metagenomics-best-practices), a genome-scale metabolic model of an organism or community that the file does not name: 19 reactions and 3 genes.

1. Succinyl-CoA:acetyl-CoA C-acyltransferase, EC 2.3.1.16, 2.3.1.9
   CoA + 3-Oxoadipyl-CoA → Acetyl-CoA + Succinyl-CoA  (cytosol)
   Genes: SGB_006__k141_11531_14 or SGB_006__k141_28421_6 or SGB_006__k141_57097_2

2. acetyl-CoA:propanoyl-CoA 2-C-acetyltransferase, EC 2.3.1.16, 2.3.1.9
   Acetyl-CoA + Propionyl-CoA ⇌ CoA + 2-Methylacetoacetyl-CoA  (cytosol)
   Genes: SGB_006__k141_11531_14 or SGB_006__k141_28421_6 or SGB_006__k141_57097_2

3. butanoyl-CoA:acetyl-CoA C-butanoyltransferase, EC 2.3.1.16, 2.3.1.9
   Acetyl-CoA + Butyryl-CoA ⇌ CoA + 3-Oxohexanoyl-CoA  (cytosol)
   Genes: SGB_006__k141_11531_14 or SGB_006__k141_28421_6 or SGB_006__k141_57097_2

4. Octanoyl-CoA:acetyl-CoA C-acyltransferase, EC 2.3.1.16, 2.3.1.9
   Acetyl-CoA + Octanoyl-CoA ⇌ CoA + 3-Oxodecanoyl-CoA  (cytosol)
   Genes: SGB_006__k141_11531_14 or SGB_006__k141_28421_6 or SGB_006__k141_57097_2

5. myristoyl-CoA:acetylCoA C-myristoyltransferase, EC 2.3.1.16, 2.3.1.9
   Acetyl-CoA + Myristoyl-CoA ⇌ CoA + 3-Oxopalmitoyl-CoA  (cytosol)
   Genes: SGB_006__k141_11531_14 or SGB_006__k141_28421_6 or SGB_006__k141_57097_2

6. Decanoyl-CoA:acetyl-CoA C-acyltransferase, EC 2.3.1.16, 2.3.1.9
   Acetyl-CoA + Decanoyl-CoA ⇌ CoA + 3-Oxododecanoyl-CoA  (cytosol)
   Genes: SGB_006__k141_11531_14 or SGB_006__k141_28421_6 or SGB_006__k141_57097_2

7. Hexanoyl-CoA:acetyl-CoA C-acyltransferase, EC 2.3.1.16, 2.3.1.9
   Acetyl-CoA + Hexanoyl-CoA ⇌ CoA + 3-Oxooctanoyl-CoA  (cytosol)
   Genes: SGB_006__k141_11531_14 or SGB_006__k141_28421_6 or SGB_006__k141_57097_2

8. rxn03796, EC 2.3.1.16, 2.3.1.9
   CoA + Benzoyl acetyl-CoA ⇌ H+ + Acetyl-CoA + Benzoyl-CoA  (cytosol)
   Genes: SGB_006__k141_11531_14 or SGB_006__k141_28421_6 or SGB_006__k141_57097_2

9. Acyl-CoA:acetyl-CoA C-acyltransferase, EC 2.3.1.16, 2.3.1.9
   Acetyl-CoA + Acyl-CoA ⇌ CoA + 3-Oxoacyl-CoA  (cytosol)
   Genes: SGB_006__k141_11531_14 or SGB_006__k141_28421_6 or SGB_006__k141_57097_2

10. Lauroyl-CoA:acetyl-CoA C-acyltransferase, EC 2.3.1.16, 2.3.1.9
   Acetyl-CoA + Lauroyl-CoA ⇌ CoA + 3-Oxotetradecanoyl-CoA  (cytosol)
   Genes: SGB_006__k141_11531_14 or SGB_006__k141_28421_6 or SGB_006__k141_57097_2

11. rxn07681, EC 2.3.1.16, 2.3.1.9
   Acetyl-CoA + OPC6-CoA ⇌ CoA + 3-Oxo-OPC8-CoA  (cytosol)
   Genes: SGB_006__k141_11531_14 or SGB_006__k141_28421_6 or SGB_006__k141_57097_2

12. rxn07685, EC 2.3.1.16, 2.3.1.9
   Acetyl-CoA + OPC4-CoA ⇌ CoA + 3-Oxo-OPC6-CoA  (cytosol)
   Genes: SGB_006__k141_11531_14 or SGB_006__k141_28421_6 or SGB_006__k141_57097_2

13. rxn07689, EC 2.3.1.16, 2.3.1.9
   Acetyl-CoA + (+)-7-Isojasmonic acid CoA ⇌ CoA + 3-Oxo-OPC4-CoA  (cytosol)
   Genes: SGB_006__k141_11531_14 or SGB_006__k141_28421_6 or SGB_006__k141_57097_2

14. rxn07727, EC 2.3.1.16, 2.3.1.9
   Acetyl-CoA + (4Z,7Z,10Z,13Z,16Z,19Z)-Docosahexaenoyl-CoA ⇌ CoA + (6Z,9Z,12Z,15Z,18Z,21Z)-3-Oxotetracosahexa-6,9,12,15,18,21-enoyl-CoA  (cytosol)
   Genes: SGB_006__k141_11531_14 or SGB_006__k141_28421_6 or SGB_006__k141_57097_2

15. rxn07743, EC 2.3.1.16, 2.3.1.9
   Acetyl-CoA + (4Z,7Z,10Z,13Z,16Z)-Docosapentaenoyl-CoA ⇌ CoA + (6Z,9Z,12Z,15Z,18Z)-3-Oxotetracosapenta-6,9,12,15,18-enoyl-CoA  (cytosol)
   Genes: SGB_006__k141_11531_14 or SGB_006__k141_28421_6 or SGB_006__k141_57097_2

16. 7-methyl-3-oxo-6-octenoyl-CoA:acetyl-CoA C-acyltransferase, EC 2.3.1.16, 2.3.1.9
   CoA + 7-Methyl-3-oxo-6-octenoyl-CoA ⇌ Acetyl-CoA + 5-Methylhex-4-enoyl-CoA  (cytosol)
   Genes: SGB_006__k141_11531_14 or SGB_006__k141_28421_6 or SGB_006__k141_57097_2

17. 3-methylcrotonyl-CoA:acetyl-CoA C-acyltransferase, EC 2.3.1.16, 2.3.1.9
   CoA + 5-Methyl-3-oxo-4-hexenoyl-CoA ⇌ H+ + Acetyl-CoA + Dimethylacryloyl-CoA  (cytosol)
   Genes: SGB_006__k141_11531_14 or SGB_006__k141_28421_6 or SGB_006__k141_57097_2

18. acetyl-CoA C-acyltransferase, putative / 3-ketoacyl-CoA thiolase, putative, EC 2.3.1.16, 2.3.1.9
   CoA + 3alpha,7alpha-Dihydroxy-5beta-24-oxocholestanoyl-CoA → Propionyl-CoA + Chenodeoxyglycocholoyl-CoA  (cytosol)
   Genes: SGB_006__k141_11531_14 or SGB_006__k141_28421_6 or SGB_006__k141_57097_2

19. 3-ketoacyl-CoA thiolase, EC 2.3.1.16, 2.3.1.9
   CoA + 3-Oxostearoyl-CoA → H+ + Acetyl-CoA + Palmitoyl-CoA  (cytosol)
   Genes: SGB_006__k141_11531_14 or SGB_006__k141_28421_6 or SGB_006__k141_57097_2

Genes: SGB_006__k141_11531_14, SGB_006__k141_28421_6, SGB_006__k141_57097_2

Subsystem: 4-ethylphenol degradation (anaerobic)